Peptidoglycan biosynthesis in Roseomonas gilardii
Subsystem of KBase model GCF_001941945.1, a genome-scale metabolic model of Roseomonas gilardii. It holds 7 reactions and 5 genes.
The model file names no subsystems; reactions are grouped by the subsystem or pathway that their identifiers have in BiGG, VMH, KEGG or MetaCyc, so a group may be only a fragment of its pathway.

- H2O + Bactoprenyl diphosphate => Phosphate + 2 H+ + Undecaprenylphosphate in the cytosol. Undecaprenyl-diphosphate phosphohydrolase (EC 3.6.1.27), encoded by RGI145_RS01505 and RGI145_RS19835.
- Undecaprenylphosphate + UDPMurAc(oyl-L-Ala-D-gamma-Glu-L-Lys-D-Ala-D-Ala) <=> UMP + MurAc(oyl-L-Ala-D-gamma-Glu-L-Lys-D-Ala-D-Ala)-diphospho- undecaprenol in the cytosol. UDPMurAc(oyl-L-Ala-D-gamma-Glu-L-Lys-D-Ala-D-Ala):undecaprenyl-phosphate phospho-N-acetylmuramoyl-pentapeptide-transferase (EC 2.7.8.13), encoded by RGI145_RS13445.
- Undecaprenylphosphate + UDP-N-acetylmuramoyl-L-alanyl-D-glutamyl-6-carboxy-L-lysyl-D-alanyl- D-alanine <=> UMP + Undecaprenyl-diphospho-N-acetylmuramoyl-L-alanyl-D-glutamyl-meso-2-6-diaminopimeloyl-D-alanyl-D-alanine in the cytosol. UDP-N-acetylmuramoyl-L-alanyl-gamma-D-glutamyl-meso-2,6-diaminopimeloyl-D-alanyl-D-alanine:undecaprenyl-phosphate phospho-N-acetylmuramoyl-pentapeptide-transferase (EC 2.7.8.13), encoded by RGI145_RS13445.
- UDP-N-acetylglucosamine + Undecaprenyl-diphospho-N-acetylmuramoyl-L-alanyl-D-glutamyl-meso-2-6-diaminopimeloyl-D-alanyl-D-alanine <=> UDP + Undecaprenyl-diphospho-N-acetylmuramoyl--N-acetylglucosamine-L-ala-D-glu-meso-2-6-diaminopimeloyl-D-ala-D-ala in the cytosol. UDP-N-acetyl-D-glucosamine:undecaprenyl-diphospho-N-acetylmuramoyl-L-alanyl-gamma-D-glutamyl-meso-2,6-diaminopimeloyl-D-alanyl-D-alanine 4-beta-N-acetylglucosaminlytransferase (EC 2.4.1.227), encoded by RGI145_RS13460.
- ATP + NH3 + Undecaprenyl-diphospho-N-acetylmuramoyl--N-acetylglucosamine-L-ala-D-glu-meso-2-6-diaminopimeloyl-D-ala-D-ala => ADP + Phosphate + H+ + Undecaprenyl-diphospho-N-acetylmuramoyl-(N-acetylglucosamine)-L-alanyl-D-glutaminyl-meso-2,6-diaminopimeloyl-D-alanyl-D-alanine in the cytosol. Undecaprenyl-diphospho-N-acetylmuramoyl-(N-acetylglucosamine)- (EC 6.3.1.2), encoded by RGI145_RS06825.
- UDP-N-acetylglucosamine + MurAc(oyl-L-Ala-D-gamma-Glu-L-Lys-D-Ala-D-Ala)-diphospho- undecaprenol <=> UDP + Undecaprenyl-diphospho-N-acetylmuramoyl-(N-acetylglucosamine)-L-alanyl-gamma-D-glutamyl-L-lysyl-D-alanyl-D-alanine in the cytosol. UDP-N-acetyl-D-glucosamine:N-acetyl-alpha-D-muramyl(oyl-L-Ala-gamma-D-Glu-L-Lys-D-Ala-D-Ala)-diphosphoundecaprenol 4-beta-N-acetylglucosaminlytransferase (EC 2.4.1.227), encoded by RGI145_RS13460.
- ATP + NH3 + Undecaprenyl-diphospho-N-acetylmuramoyl-(N-acetylglucosamine)-L-alanyl-gamma-D-glutamyl-L-lysyl-D-alanyl-D-alanine => ADP + Phosphate + H+ + Undecaprenyl-diphospho-N-acetylmuramoyl-(N-acetylglucosamine)-L-alanyl-D-isoglutaminyl-L-lysyl-D-alanyl-D-alanine in the cytosol. Undecaprenyl-diphospho-N-acetylmuramoyl-(N-acetylglucosamine)-L-alanyl-gamma-D-glutamyl-L-lysyl-D-alanyl-D-alanine:ammonia ligase (ADP-forming) (EC 6.3.5.-), encoded by RGI145_RS06825.

Genes: RGI145_RS13460, RGI145_RS13445, RGI145_RS06825, RGI145_RS01505, RGI145_RS19835